One subsystem of Path2Models BMID000000142601, a genome-scale metabolic model of Burkholderia pseudomallei BPC006: 39 reactions and 46 genes.
The model assigns no subsystems; reactions are grouped by the KEGG pathway of their KEGG reaction, so a group may be only a fragment of its pathway. Arrows are two-way because the pipeline did not curate directions.

- D-fructofuranose 1,6-bisphosphate(4-) ⇌ D-glyceraldehyde 3-phosphate + glycerone phosphate in the intracellular. D-fructose-1,6-bisphosphate D-glyceraldehyde-3-phosphate-lyase (glycerone-phosphate-forming) (EC 4.1.2.13), encoded by BPC006_I0832. KEGG R01068, R01070.
- H(+) + NADH(2-) + 3-phosphonato-D-glyceroyl phosphate(4-) ⇌ D-glyceraldehyde 3-phosphate + NAD(+) + phosphate in the intracellular. D-glyceraldehyde-3-phosphate:NAD+ oxidoreductase (phosphorylating) (EC 1.2.1.12, 1.2.1.13, 1.2.1.59), encoded by BPC006_I3514. KEGG R01061.
- glycerone phosphate ⇌ D-glyceraldehyde 3-phosphate in the intracellular. D-glyceraldehyde-3-phosphate aldose-ketose-isomerase (EC 5.3.1.1), encoded by BPC006_I1340. KEGG R01015.
- H(+) + 3-phosphonato-D-glyceroyl phosphate(4-) + NADPH ⇌ NADP(+) + D-glyceraldehyde 3-phosphate + phosphate in the intracellular. D-glyceraldehyde-3-phosphate:NADP+ oxidoreductase (phosphorylating) (EC 1.2.1.13, 1.2.1.59), encoded by BPC006_I3514. KEGG R01063.
- H2O + NADP(+) + acetaldehyde ⇌ 2 H(+) + acetate + NADPH in the intracellular. Acetaldehyde:NADP+ oxidoreductase (EC 1.2.1.3, 1.2.1.4, 1.2.1.5), encoded by BPC006_I1073 or BPC006_II1964. KEGG R00711.
- H2O + acetaldehyde + NAD(+) ⇌ 2 H(+) + NADH(2-) + acetate in the intracellular. Acetaldehyde:NAD+ oxidoreductase (EC 1.17.1.4, 1.2.1.18, 1.2.1.19, 1.2.1.21, 1.2.1.22, 1.2.1.24, 1.2.1.28, 1.2.1.3, 1.2.1.31, 1.2.1.32, 1.2.1.36, 1.2.1.39, 1.2.1.41, 1.2.1.46, 1.2.1.47, 1.2.1.48, 1.2.1.5, 1.2.1.69, 1.2.1.8, 1.5.1.12), encoded by BPC006_I1073 or BPC006_II1964. KEGG R00710.
- diphosphate(3-) + AMP + acetyl-CoA(4-) ⇌ CoA + acetate + ATP in the intracellular. Acetate:CoA ligase (AMP-forming) (EC 6.2.1.1), encoded by BPC006_I1586 or BPC006_II0504 or BPC006_II0874. KEGG R00235.
- CoA + acetate + ATP ⇌ acetyl-CoA(4-) + ADP + phosphate in the intracellular. Acetate:CoA ligase (ADP-forming) (EC 6.2.1.13), encoded by BPC006_I1586 or BPC006_II0504 or BPC006_II0874. KEGG R00229.
- dihydrolipoylprotein + acetyl-CoA(4-) ⇌ CoA + [Dihydrolipoyllysine-residue acetyltransferase] S-acetyldihydrolipoyllysine in the intracellular. acetyl-CoA:enzyme N6-(dihydrolipoyl)lysine S-acetyltransferase (EC 2.3.1.12), encoded by BPC006_I2709 or BPC006_I1824 or BPC006_I2708 or BPC006_I2710 or BPC006_II2296 or BPC006_II3011. KEGG R02569.
- H(+) + [Dihydrolipoyllysine-residue acetyltransferase] S-acetyldihydrolipoyllysine + Thiamine diphosphate ⇌ 2-Hydroxyethyl-ThPP + Enzyme N6-(lipoyl)lysine in the intracellular. R03270 (EC 1.2.4.1), encoded by BPC006_I2710 or BPC006_II2296 or BPC006_I1824 or BPC006_I2708 or BPC006_I2709 or BPC006_II3011. KEGG R03270.
- H(+) + H(+) + pyruvate + Thiamine diphosphate ⇌ CO(2) + 2-Hydroxyethyl-ThPP in the intracellular. pyruvate:thiamin diphosphate acetaldehydetransferase (decarboxylating) (EC 1.2.4.1, 2.2.1.6, 4.1.1.1), encoded by BPC006_I2710 or BPC006_II2296 or BPC006_I1326 or BPC006_I1327 or BPC006_I4040 or BPC006_II0607 or BPC006_II2512 or BPC006_I1824 or BPC006_I2708 or BPC006_I2709 or BPC006_II3011. KEGG R00014.
- H(+) + oxaloacetate + GTP ⇌ CO(2) + GDP(2-) + phosphoenolpyruvate in the intracellular. GTP:oxaloacetate carboxy-lyase (adding GTP;phosphoenolpyruvate-forming) (EC 4.1.1.32), encoded by BPC006_I1521 or BPC006_I1066. KEGG R00431.
- H(+) + CO(2) + phosphoenolpyruvate + IDP ⇌ ITP(3-) + oxaloacetate in the intracellular. ITP:oxaloacetate carboxy-lyase (adding ITP; phosphoenolpyruvate-forming) (EC 4.1.1.32, 4.1.1.49), encoded by BPC006_I1521 or BPC006_I1066. KEGG R00726.
- CO(2) + ADP + phosphoenolpyruvate ⇌ ATP + oxaloacetate in the intracellular. ATP:oxaloacetate carboxy-lyase (transphosphorylating;phosphoenolpyruvate-forming) (EC 4.1.1.49), encoded by BPC006_I1066 or BPC006_I1521. KEGG R00341.
- H(+) + CO(2) + reduced ferredoxin + acetyl-CoA(4-) ⇌ CoA + oxidized ferredoxin + pyruvate in the intracellular. pyruvate:ferredoxin 2-oxidoreductase (CoA-acetylating) (EC 1.2.7.-, 1.2.7.1), encoded by BPC006_I1824 or BPC006_I2708 or BPC006_I2709 or BPC006_I2710 or BPC006_II2296 or BPC006_II3011. KEGG R01196.
- pyruvate + ATP ⇌ H(+) + ADP + phosphoenolpyruvate in the intracellular. ATP:pyruvate 2-O-phosphotransferase (EC 2.7.1.40), encoded by BPC006_I0831 or BPC006_II0167 or BPC006_I2275 or BPC006_I2513. KEGG R00200.
- H2O + phosphoenolpyruvate ⇌ 2-phospho-D-glycerate in the intracellular. 2-phospho-D-glycerate hydro-lyase (phosphoenolpyruvate-forming) (EC 4.2.1.11), encoded by BPC006_I2673. KEGG R00658.
- 3-phospho-D-glycerate ⇌ 2-phospho-D-glycerate in the intracellular. 2-Phospho-D-glycerate 2,3-phosphomutase (EC 5.4.2.1, 5.4.2.4), encoded by BPC006_I0482 or BPC006_I1368 or BPC006_I3455. KEGG R01518.
- H(+) + NADH(2-) + pyruvate ⇌ (S)-lactate + NAD(+) in the intracellular. (S)-Lactate:NAD+ oxidoreductase (EC 1.1.1.27), encoded by BPC006_II2094 or BPC006_II2830. KEGG R00703.
- H(+) + NADH(2-) + acetaldehyde ⇌ ethanol + NAD(+) in the intracellular. ethanol:NAD+ oxidoreductase (EC 1.1.1.1, 1.1.1.6, 1.1.1.71, 1.1.1.78), encoded by BPC006_I0856 or BPC006_I2143 or BPC006_II2567 or BPC006_II2604. KEGG R00754.
- H(+) + NADPH + acetaldehyde ⇌ ethanol + NADP(+) in the intracellular. Ethanol:NADP+ oxidoreductase (EC 1.1.1.1, 1.1.1.184, 1.1.1.191, 1.1.1.2, 1.1.1.21, 1.1.1.215, 1.1.1.263, 1.1.1.265, 1.1.1.283, 1.1.1.71, 1.1.1.72, 1.1.1.79, 1.1.1.91), encoded by BPC006_I0856 or BPC006_I2143 or BPC006_II2567 or BPC006_II2604. KEGG R00746.
- 2 H(+) + 2 ferrocytochrome c + acetaldehyde ⇌ 2 ferricytochrome c + ethanol in the intracellular. ethanol:cytochrome c oxidoreductase (EC 1.1.2.8), encoded by BPC006_I0856 or BPC006_I2143 or BPC006_II2567 or BPC006_II2604. KEGG R05198.
- 2 H(+) + 2 a reduced cytochrome cL + acetaldehyde ⇌ ethanol + 2 Cytochrome cL in the intracellular. ethanol:cytochrome c oxidoreductase (EC 1.1.2.7), encoded by BPC006_I0856 or BPC006_I2143 or BPC006_II2567 or BPC006_II2604. KEGG R09127.
- H(+) + NADH(2-) + Enzyme N6-(lipoyl)lysine ⇌ dihydrolipoylprotein + NAD(+) in the intracellular. enzyme N6-(dihydrolipoyl)lysine:NAD+ oxidoreductase (EC 1.8.1.4), encoded by BPC006_I1824 or BPC006_I2708 or BPC006_II3011 or BPC006_I1822 or BPC006_I1823 or BPC006_II3012 or BPC006_II3013 or BPC006_II3014 or BPC006_I2709 or BPC006_I2710 or BPC006_II2296. KEGG R07618.
- H(+) + D-fructofuranose 1,6-bisphosphate(4-) + ADP ⇌ ATP + beta-D-fructofuranose 6-phosphate(2-) in the intracellular. ATP:D-fructose-6-phosphate 1-phosphotransferase (EC 2.7.1.11), encoded by BPC006_II2620 or BPC006_I3023. KEGG R00756, R04779.
- H2O + D-fructofuranose 1,6-bisphosphate(4-) ⇌ beta-D-fructofuranose 6-phosphate(2-) + phosphate in the intracellular. D-Fructose-1,6-bisphosphate 1-phosphohydrolase (EC 3.1.3.11), encoded by BPC006_I3023 or BPC006_II2620. KEGG R00762, R04780.
- beta-D-fructofuranose 6-phosphate(2-) ⇌ alpha-D-glucose 6-phosphate(2-) in the intracellular. alpha-D-Glucose 6-phosphate ketol-isomerase (EC 5.3.1.9), encoded by BPC006_I2390. KEGG R02740.
- alpha-D-glucose 6-phosphate(2-) ⇌ alpha-D-glucose 1-phosphate(2-) in the intracellular. alpha-D-Glucose 1-phosphate 1,6-phosphomutase (EC 5.4.2.10, 5.4.2.2, 5.4.2.5, 5.4.2.6, 5.4.2.8), encoded by BPC006_I3163. KEGG R00959.
- alpha-D-glucose 6-phosphate(2-) ⇌ beta-D-glucose 6-phosphate(2-) in the intracellular. alpha-D-Glucose 6-phosphate ketol-isomerase (EC 5.1.3.15, 5.3.1.9), encoded by BPC006_I2390. KEGG R02739.
- beta-D-fructofuranose 6-phosphate(2-) ⇌ beta-D-glucose 6-phosphate(2-) in the intracellular. D-glucose-6-phosphate aldose-ketose-isomerase (EC 5.3.1.9), encoded by BPC006_I2390. KEGG R00771, R03321.
- H(+) + beta-D-glucose 6-phosphate(2-) + ADP ⇌ beta-D-glucose + ATP in the intracellular. ATP:beta-D-glucose 6-phosphotransferase (EC 2.7.1.1, 2.7.1.2), encoded by BPC006_I3096. KEGG R01600.
- beta-D-glucose + an oligophosphate ⇌ an oligophosphate + beta-D-glucose 6-phosphate(2-) in the intracellular. Polyphosphate:D-glucose 6-phosphotransferase (EC 2.7.1.63), encoded by BPC006_I3096. KEGG R02187.
- an oligophosphate + alpha-D-glucose ⇌ an oligophosphate + alpha-D-glucose 6-phosphate(2-) in the intracellular. Polyphosphate:D-glucose 6-phosphotransferase (EC 2.7.1.63), encoded by BPC006_I3096. KEGG R02189.
- H(+) + alpha-D-glucose 6-phosphate(2-) + ADP ⇌ ATP + alpha-D-glucose in the intracellular. ATP:alpha-D-glucose 6-phosphotransferase (EC 2.7.1.1, 2.7.1.2), encoded by BPC006_I3096. KEGG R01786.
- H2O + alpha-D-glucose 6-phosphate(2-) ⇌ phosphate + alpha-D-glucose in the intracellular. alpha-D-Glucose 6-phosphate phosphohydrolase (EC 3.1.3.9), encoded by BPC006_I3096. KEGG R01788.
- H(+) + AMP + alpha-D-glucose 6-phosphate(2-) ⇌ ADP + alpha-D-glucose in the intracellular. ADP:D-glucose 6-phosphotransferase (EC 2.7.1.147), encoded by BPC006_I3096. KEGG R09085.
- H(+) + AMP + beta-D-glucose 6-phosphate(2-) ⇌ beta-D-glucose + ADP in the intracellular. ADP:D-glucose 6-phosphotransferase (EC 2.7.1.147), encoded by BPC006_I3096. KEGG R09086.
- H(+) + AMP + D-fructofuranose 1,6-bisphosphate(4-) ⇌ ADP + beta-D-fructofuranose 6-phosphate(2-) in the intracellular. ADP:D-fructose-6-phosphate 1-phosphotransferase (EC 2.7.1.146), encoded by BPC006_I3023 or BPC006_II2620. KEGG R05805, R09084.
- 3-phosphonato-D-glyceroyl phosphate(4-) + ADP ⇌ 3-phospho-D-glycerate + ATP in the intracellular. ATP:3-phospho-D-glycerate 1-phosphotransferase (EC 2.7.2.3), encoded by BPC006_I0828. KEGG R01512.

Genes: BPC006_I0832, BPC006_I1073, BPC006_II1964, BPC006_I0856, BPC006_I2143, BPC006_II2567, BPC006_II2604, BPC006_I2710, BPC006_II2296, BPC006_I1326, BPC006_I1327, BPC006_I4040, BPC006_II0607, BPC006_II2512, BPC006_I1824, BPC006_I2708, BPC006_I2709, BPC006_II3011, BPC006_I0831, BPC006_II0167, BPC006_I2275, BPC006_I2513, BPC006_I2673, BPC006_I0482, BPC006_I1368, BPC006_I3455, BPC006_I3514, BPC006_I1340, BPC006_II2620, BPC006_I3023, BPC006_I2390, BPC006_I3163, BPC006_I3096, BPC006_I1822, BPC006_I1823, BPC006_II3012, BPC006_II3013, BPC006_II3014, BPC006_I0828, BPC006_I1521, BPC006_I1066, BPC006_I1586, BPC006_II0504, BPC006_II0874, BPC006_II2094, BPC006_II2830

Subsystem: Glycolysis / Gluconeogenesis